One subsystem of filtered-Reactions.tbl (DriesClose/Validation-PaRMMoSaHN), a genome-scale metabolic model of an organism or community that the file does not name: 4 reactions and 3 genes.

- Isopentenyldiphosphate <-> DMAPP in the cytosol. Isopentenyl-diphosphate delta3-delta2-isomerase (EC 5.3.3.2), encoded by KDHFCO_02235.
- Isopentenyldiphosphate + DMAPP <-> PPi + H+ + Geranyldiphosphate in the cytosol. Dimethylallyl-diphosphate:isopentenyl-diphosphate (EC 2.5.1.1), encoded by KDHFCO_08770.
- Isopentenyl phosphate <-> DMAP in the cytosol. Isopentenyl phosphate isomerase (EC 5.3.3.2), encoded by KDHFCO_02235.
- 7 Isopentenyldiphosphate + (2Z,6E)-Farnesyl diphosphate -> 7 PPi + 9 H+ + (2Z,6Z,10Z,14Z,18Z,22Z,26Z,30Z,34E)-Decaprenyl diphosphate in the cytosol. (2Z,6E)-farnesyl-diphosphate:isopentenyl-diphosphate farnesylcistransferase (adding 7 isopentenyl units) (EC 2.5.1.86), encoded by KDHFCO_12535.

Genes: KDHFCO_02235, KDHFCO_08770, KDHFCO_12535

Subsystem: mono-trans, poly-cis decaprenyl phosphate biosynthesis